Sulfur cycle - Aliarcobacter skirrowii
KEGG pathway ask01320
Organism: Aliarcobacter skirrowii (Prokaryotes > Bacteria > Campylobacterota > Aliarcobacter)
Derived from the reference map by orthology, which does not show that the pathway is active here.
Class: Pathway map

[Assimilatory sulfate reduction, sulfate => H2S (module M00176, partly present)]
(1) Sulfate => Adenylyl sulfate. ATP + Sulfate <=> Diphosphate + Adenylyl sulfate (R00529, EC 2.7.7.4). Catalysed by sulfate adenylyltransferase subunit 1: cysN (EI285_09630); sulfate adenylyltransferase subunit 2: cysD (EI285_09625).
(2) Adenylyl sulfate => 3'-Phosphoadenylyl sulfate. Reaction R00509. No gene is listed for this step.
(3) 3'-Phosphoadenylyl sulfate => Sulfite. Thioredoxin + 3'-Phosphoadenylyl sulfate <=> Thioredoxin disulfide + Sulfite + Adenosine 3',5'-bisphosphate (R02021, EC 1.8.4.8). Catalysed by phosphoadenosine phosphosulfate reductase: EI285_09620.
(4) Sulfite => Hydrogen sulfide. Hydrogen sulfide + 6 Oxidized ferredoxin + 3 H2O <=> Sulfite + 6 Reduced ferredoxin + 6 H+ (R00859, EC 1.8.7.1). Catalysed by sulfite reductase (ferredoxin): EI285_01525, EI285_09635.

[Further reactions]
* Thiosulfate => Tetrathionate. 2 Thiosulfate + 2 Ferricytochrome c <=> Tetrathionate + 2 Ferrocytochrome c (R00029, EC 1.8.2.2). Catalysed by thiosulfate dehydrogenase: EI285_07090.
* Thiosulfate => Sulfate. Thiosulfate + 5 H2O + 8 Ferricytochrome c <=> 2 Sulfate + 8 Ferrocytochrome c + 10 H+ (R10151). Catalysed by L-cysteine S-thiosulfotransferase: soxA (EI285_02200); L-cysteine S-thiosulfotransferase: soxX (EI285_02185); S-sulfosulfanyl-L-cysteine sulfohydrolase: soxB (EI285_02210); sulfane dehydrogenase subunit SoxC: soxC (EI285_02175); sulfur-oxidizing protein SoxY: soxY (EI285_02190); sulfur-oxidizing protein SoxZ: soxZ (EI285_02195); S-disulfanyl-L-cysteine oxidoreductase SoxD: EI285_02180.
* Hydrogen sulfide => Sulfur. Hydrogen sulfide + 2 Ferricytochrome c <=> Sulfur + 2 Ferrocytochrome c + 2 H+ (R09499, EC 1.8.2.3). Catalysed by sulfide dehydrogenase [flavocytochrome c] flavoprotein chain: EI285_04615; cytochrome subunit of sulfide dehydrogenase: EI285_04620.
* Hydrogen sulfide => L-Cysteine. O-Acetyl-L-serine + Hydrogen sulfide <=> L-Cysteine + Acetate (R00897, EC 2.5.1.47). Catalysed by cysteine synthase: cysK (EI285_09610).

[Modules complete in this genome]
* Cysteine biosynthesis, serine => cysteine (M00021)
* Sulfur oxidation, SOX system, thiosulfate => sulfate (M00595)
* Sulfide oxidation, sulfide => sulfur (M00985)
